One subsystem of DHQTi (BioSystemsUM/BioISO), a genome-scale metabolic model of Escherichia coli str. K-12 substr. MG1655: 16 reactions and 15 genes.

reaction | equation | compartment | EC | gene rule | PMID
dihydroxy-acid dehydratase (2,3-dihydroxy-3-methylbutanoate) | (R)-2,3-Dihydroxy-3-methylbutanoate → 3-Methyl-2-oxobutanoate + H2O | cytoplasm | 4.2.1.9 | ilvD | -
2-isopropylmalate synthase | 3-Methyl-2-oxobutanoate + Acetyl-CoA + H2O → 3-Carboxy-3-hydroxy-4-methylpentanoate + CoA + H+ | cytoplasm | 4.1.3.12 | leuA | -
2-isopropylmalate hydratase | 2-Isopropylmaleate + H2O ⇌ 3-Carboxy-3-hydroxy-4-methylpentanoate | cytoplasm | 4.2.1.33 | leuD and leuC | -
valine transaminase | 2-Oxoglutarate + L-Valine ⇌ 3-Methyl-2-oxobutanoate + L-Glutamate | cytoplasm | 2.6.1.42 | ilvE | -
Valine-pyruvate aminotransferase | 3-Methyl-2-oxobutanoate + L-Alanine ⇌ Pyruvate + L-Valine | cytoplasm | 2.6.1.66 | avtA | -
2-aceto-2-hydroxybutanoate synthase | 2-Oxobutanoate + H+ + Pyruvate → (S)-2-Aceto-2-hydroxybutanoate + CO2 | cytoplasm | 2.2.1.6 | (ilvN and ilvB) or (ilvI and ilvH) | -
ketol-acid reductoisomerase (2-Acetolactate) | (S)-2-Aceto-2-hydroxybutanoate + H+ + NADPH ⇌ (R)-2,3-Dihydroxy-3-methylpentanoate + NADP+ | cytoplasm | 1.1.1.86 | ilvC | -
Dihydroxy-acid dehydratase (2,3-dihydroxy-3-methylpentanoate) | (R)-2,3-Dihydroxy-3-methylpentanoate → (S)-3-Methyl-2-oxopentanoate + H2O | cytoplasm | 4.2.1.9 | ilvD | -
isoleucine transaminase | 2-Oxoglutarate + L-Isoleucine ⇌ (S)-3-Methyl-2-oxopentanoate + L-Glutamate | cytoplasm | 2.6.1.42 | ilvE | -
leucine transaminase (irreversible) | 4-Methyl-2-oxopentanoate + L-Glutamate → 2-Oxoglutarate + L-Leucine | cytoplasm | 2.6.1.42 | ilvE or tyrB | -
acetolactate synthase | H+ + 2 Pyruvate → (S)-2-Acetolactate + CO2 | cytoplasm | 4.1.3.18 | (ilvN and ilvB) or (ilvI and ilvH) | -
ketol-acid reductoisomerase (2,3-dihydroxy-3-methylbutanoate) | (R)-2,3-Dihydroxy-3-methylbutanoate + NADP+ ⇌ (S)-2-Acetolactate + H+ + NADPH | cytoplasm | 1.1.1.86 | ilvC | -
3-isopropylmalate dehydrogenase | 3-Carboxy-2-hydroxy-4-methylpentanoate + NAD+ → 3-Carboxy-4-methyl-2-oxopentanoate + H+ + NADH | cytoplasm | 1.1.1.85 | leuB | -
2-Oxo-4-methyl-3-carboxypentanoate decarboxylation | 3-Carboxy-4-methyl-2-oxopentanoate + H+ → 4-Methyl-2-oxopentanoate + CO2 | cytoplasm | 1.1.1.85 | none (spontaneous) | -
3-isopropylmalate dehydratase | 3-Carboxy-2-hydroxy-4-methylpentanoate ⇌ 2-Isopropylmaleate + H2O | cytoplasm | 4.2.1.33 | leuD and leuC | -
L-threonine deaminase | L-Threonine → 2-Oxobutanoate + Ammonium | cytoplasm | 4.3.1.19 | tdcB or ilvA | -

Subsystem: Valine, Leucine, and Isoleucine Metabolism